# Cardiolipin Biosynthesis CL(i-13:0/a-17:0/i-15:0/a-21:0)[rac] (PW577919)

Organism: Bos taurus
Category: Metabolic
Propagated by homology from PW374188

## Reactions among these elements
1. Dihydroxyacetone phosphate + NADH => Glycerol 3-phosphate + NAD; catalysed by Glycerol-3-phosphate dehydrogenase [NAD(+)], cytoplasmic (GPD1)
2. Isotridecanoyl-CoA + Glycerol 3-phosphate => Coenzyme A + LysoPA(i-13:0/0:0); catalysed by Glycerol-3-phosphate acyltransferase
3. LysoPA(i-13:0/0:0) + Anteisoheptadecanoyl-CoA => PA(i-13:0/a-17:0) + Coenzyme A; catalysed by 1-Acyl-sn-glycerol-3-phosphate acyltransferase epsilon
4. Cytidine triphosphate + PA(i-13:0/a-17:0) => Pyrophosphate + CDP-DG(i-13:0/a-17:0); catalysed by Phosphatidate cytidylyltransferase 2
5. CDP-DG(i-13:0/a-17:0) + Glycerol 3-phosphate => PGP(i-13:0/a-17:0) + Cytidine monophosphate; catalysed by CDP-diacylglycerol--glycerol-3-phosphate 3-phosphatidyltransferase, mitochondrial

## Proteins
Glycerol-3-phosphate dehydrogenase [NAD(+)], cytoplasmic (GPD1, Q5EA88); Glycerol-3-phosphate dehydrogenase [NAD(+)], cytoplasmic (GPD1, Q2HJE6); Phosphatidate cytidylyltransferase 2 (CDS2, A0JNC1); CDP-diacylglycerol--glycerol-3-phosphate 3-phosphatidyltransferase, mitochondrial (PGS1, Q2KJ28); Glycerol-3-phosphate acyltransferase; 1-Acyl-sn-glycerol-3-phosphate acyltransferase epsilon; Phosphatidylglycerophosphatase and protein-tyrosine phosphatase 1; Cardiolipin synthase

## Genes in the diagram
GPAM, AGPAT4, PTPMT1, CRLS1

## Metabolites
Anteisoheptadecanoyl-CoA; CDP-DG(i-13:0/a-17:0); CDP-DG(i-15:0/a-21:0); Coenzyme A; Cytidine monophosphate; Cytidine triphosphate; Dihydroxyacetone phosphate; Glycerol 3-phosphate; Hydrogen Ion; Isotridecanoyl-CoA; LysoPA(i-13:0/0:0); NAD; NADH; PA(i-13:0/a-17:0); PG(16:0/16:0); PGP(i-13:0/a-17:0); Phosphate; Pyrophosphate; Water

## Summary
Cardiolipin (CL) is an important component of the inner mitochondrial membrane where it constitutes about 20% of the total lipid composition. It is essential for the optimal function of numerous enzymes that are involved in mitochondrial energy metabolism (Wikipedia). Cardiolipin biosynthesis occurs mainly in the mitochondria, but there also exists an alternative synthesis route for CDP-diacylglycerol that takes place in the endoplasmic reticulum. This second route may supplement this pathway. All membrane-localized enzymes are coloured dark green in the image. First, dihydroxyacetone phosphate (or glycerone phosphate) from glycolysis is used by the cytosolic enzyme glycerol-3-phosphate dehydrogenase [NAD(+)] to synthesize sn-glycerol 3-phosphate. Second, the mitochondrial outer membrane enzyme glycerol-3-phosphate acyltransferase esterifies an acyl-group to the sn-1 position of sn-glycerol 3-phosphate to form 1-acyl-sn-glycerol 3-phosphate (lysophosphatidic acid or LPA). Third, the enzyme 1-acyl-sn-glycerol-3-phosphate acyltransferase converts LPA into phosphatidic acid (PA or 1,2-diacyl-sn-glycerol 3-phosphate) by esterifying an acyl-group to the sn-2 position of the glycerol backbone. PA is then transferred to the inner mitochondrial membrane to continue cardiolipin synthesis. Fourth, magnesium-dependent phosphatidate cytidylyltransferase catalyzes the conversion of PA into CDP-diacylglycerol. Fifth, CDP-diacylglycerol--glycerol-3-phosphate 3-phosphatidyltransferase synthesizes phosphatidylglycerophosphate (PGP). Sixth, phosphatidylglycerophosphatase and protein-tyrosine phosphatase dephosphorylates PGP to form phosphatidylglycerol (PG). Last, cardiolipin synthase catalyzes the synthesis of cardiolipin by transferring a phosphatidyl group from a second CDP-diacylglycerol to PG. It requires a divalent metal cation cofactor.